Glycolysis / Gluconeogenesis in Rothia dentocariosa ATCC 17931
Subsystem of KBase model GCF_000164695.2, a genome-scale metabolic model of Rothia dentocariosa ATCC 17931. It holds 20 reactions and 22 genes.
The model file names no subsystems; reactions are grouped by the subsystem or pathway that their identifiers have in BiGG, VMH, KEGG or MetaCyc, so a group may be only a fragment of its pathway.

- H2O + Salicin-6P → beta-D-Glucose 6-phosphate + Saligenin in the cytosol. Salicin 6-phosphate glucohydrolase (EC 3.2.1.86), encoded by HMPREF0733_RS09785.
- beta-D-Glucose 6-phosphate ⇌ D-fructose-6-phosphate in the cytosol. beta-D-Glucose 6-phosphate ketol-isomerase (EC 5.3.1.9), encoded by pgi [HMPREF0733_RS00700].
- D-glucose-6-phosphate ⇌ beta-D-Glucose 6-phosphate in the cytosol. alpha-D-Glucose 6-phosphate ketol-isomerase (EC 5.1.3.15, 5.3.1.9), encoded by pgi [HMPREF0733_RS00700].
- Oxaloacetate + GTP ⇌ CO2 + GDP + Phosphoenolpyruvate in the cytosol. GTP:oxaloacetate carboxy-lyase (adding GTP;phosphoenolpyruvate-forming) (EC 4.1.1.32), encoded by HMPREF0733_RS05880.
- ATP + Pyruvate ⇌ ADP + Phosphoenolpyruvate + H+ in the cytosol. ATP:pyruvate 2-O-phosphotransferase (EC 2.7.1.40), encoded by pyk [HMPREF0733_RS08740].
- 2-Phospho-D-glycerate ⇌ H2O + Phosphoenolpyruvate in the cytosol. 2-phospho-D-glycerate hydro-lyase (phosphoenolpyruvate-forming) (EC 4.2.1.11), encoded by eno [HMPREF0733_RS06480].
- NAD + L-Lactate ⇌ NADH + Pyruvate + H+ in the cytosol. (S)-Lactate:NAD+ oxidoreductase (EC 1.1.1.27), encoded by HMPREF0733_RS06120 and HMPREF0733_RS09165.
- Pyruvate + TPP + H+ → CO2 + 2-Hydroxyethyl-ThPP in the cytosol. pyruvate:thiamin diphosphate acetaldehydetransferase (decarboxylating) (EC 1.2.4.1, 2.2.1.6, 4.1.1.1), encoded by (ilvN [HMPREF0733_RS10555] and HMPREF0733_RS10560) or aceE [HMPREF0733_RS10355] or (HMPREF0733_RS02955 and HMPREF0733_RS02950).
- Lipoamide + 2-Hydroxyethyl-ThPP ⇌ TPP + S-Acetyldihydrolipoamide in the cytosol. 2-(alpha-Hydroxyethyl)thiamine diphosphate:lipoamide (EC 1.2.4.1), encoded by aceE [HMPREF0733_RS10355] or (HMPREF0733_RS02955 and HMPREF0733_RS02950).
- H2O + Arbutin-6P → Quinol + beta-D-Glucose 6-phosphate in the cytosol. Arbutin 6-phosphate glucohydrolase (EC 3.2.1.86), encoded by HMPREF0733_RS09785.
- 2-Phospho-D-glycerate ⇌ 3-Phosphoglycerate in the cytosol. 2-Phospho-D-glycerate 2,3-phosphomutase (EC 5.4.2.1, 5.4.2.11, 5.4.2.12), encoded by HMPREF0733_RS02785 and HMPREF0733_RS05950.
- ATP + 3-Phosphoglycerate ⇌ ADP + 1,3-Bisphospho-D-glycerate in the cytosol. ATP:3-phospho-D-glycerate 1-phosphotransferase (EC 2.7.2.3), encoded by HMPREF0733_RS08940.
- NAD + Phosphate + Glyceraldehyde3-phosphate ⇌ NADH + H+ + 1,3-Bisphospho-D-glycerate in the cytosol. D-Glyceraldehyde-3-phosphate:NAD+ oxidoreductase(phosphorylating) (EC 1.2.1.12, 1.2.1.59), encoded by gap [HMPREF0733_RS08935].
- H2O + 1,3-Bisphospho-D-glycerate → Phosphate + H+ + 3-Phosphoglycerate in the cytosol. 3-Phospho-D-glyceroyl phosphate phosphohydrolase (EC 3.6.1.7), encoded by HMPREF0733_RS05395.
- NADPH + H+ + 1,3-Bisphospho-D-glycerate → NADP + Phosphate + Glyceraldehyde3-phosphate in the cytosol. D-Glyceraldehyde-3-phosphate:NADP+ oxidoreductase(phosphorylating) (EC 1.2.1.13, 1.2.1.59), encoded by HMPREF0733_RS03880.
- Glyceraldehyde3-phosphate ⇌ Glycerone-phosphate in the cytosol. D-glyceraldehyde-3-phosphate aldose-ketose-isomerase (EC 5.3.1.1), encoded by tpiA [HMPREF0733_RS08950].
- NAD + Ethanol ⇌ NADH + H+ + Acetaldehyde in the cytosol. Ethanol:NAD+ oxidoreductase (EC 1.1.1.1, 1.1.1.71), encoded by adhP [HMPREF0733_RS04890].
- H2O + NAD + Acetaldehyde → NADH + Acetate + 2 H+ in the cytosol. Acetaldehyde:NAD+ oxidoreductase (EC 1.2.1.3, 1.2.1.5), encoded by HMPREF0733_RS06840.
- ATP + CoA + Acetate ⇌ PPi + AMP + Acetyl-CoA + H+ in the cytosol. Acetate:CoA ligase (AMP-forming) (EC 6.2.1.1), encoded by HMPREF0733_RS05410.
- D-glucose-6-phosphate → Glucose-1-phosphate in the cytosol. alpha-D-Glucose 1-phosphate 1,6-phosphomutase (EC 5.4.2.2, 5.4.2.5), no gene assigned.